NausubeliERTm6 (maureencarey/paradigm): Nucleotide Metabolism
Organism: an organism or community that the file does not name
7 reactions and 5 genes.
The model file names no subsystems; reactions are grouped by the subsystem or pathway that their identifiers have in BiGG, VMH, KEGG or MetaCyc, so a group may be only a fragment of its pathway.

1. NTP2
   DATP + H2O → DADP + H+ + Phosphate  (cytoplasm)
   Genes: NESG_00516-t26_1-p1
   Rhea 51909, 51911; MetaNetX MNXR102042

2. DTTP nucleotidohydrolase, EC 3.6.1.39, 3.6.1.5
   DTTP + H2O → DTDP + H+ + Phosphate  (cytoplasm)
   Genes: NESG_00516-t26_1-p1 or NESG_01606-t26_1-p1
   Rhea 19014, 19016; KEGG R02095; MetaNetX MNXR102048

3. 5-Methylcytosine aminohydrolase, EC 3.5.4.1
   5-Methylcytosine + H2O + H+ → Ammonium + Thymine  (cytoplasm)
   Genes: NESG_02054-t26_1-p1
   Rhea 30759, 30760; KEGG R01411; MetaNetX MNXR101425

4. NTP8, EC 3.6.1.39
   DUTP + H2O → DUDP + H+ + Phosphate  (cytoplasm)
   Genes: NESG_00516-t26_1-p1
   KEGG R02330; MetaNetX MNXR102047

5. CTP synthase  NH3, EC 6.3.4.2
   ATP + Ammonium + UTP → ADP + CTP + 2 H+ + Phosphate  (cytoplasm)
   Genes: NESG_00266-t26_1-p1
   Rhea 16598, 16597; KEGG R00571; MetaNetX MNXR96944

6. CMP deaminase, EC 3.5.4.12
   CMP + H2O + H+ → Ammonium + UMP  (cytoplasm)
   Genes: NESG_01242-t26_1-p1
   MetaNetX MNXR96803

7. NTP6, EC 3.6.1.15
   DCTP + H2O → DCDP + H+ + Phosphate  (cytoplasm)
   Genes: NESG_00516-t26_1-p1
   MetaNetX MNXR102046